One subsystem of AGORA 1.03 Lactobacillus ruminis ATCC 25644, a genome-scale metabolic model of Lactobacillus ruminis ATCC 25644: 3 reactions and 4 genes.

reaction | equation | compartment | EC | gene rule | PMID
prephenate dehydrogenase | Nicotinamide adenine dinucleotide + Prephenate => 3-(4-hydroxyphenyl)pyruvate + carbon dioxide + Nicotinamide adenine dinucleotide - reduced | cytosol | 1.3.1.12 | 525362.3.peg.436 | -
Tyrosine Transaminase | 2-Oxoglutarate + L-tyrosine <=> 3-(4-hydroxyphenyl)pyruvate + L-glutamate(1-) | cytosol | 2.6.1.1, 2.6.1.5, 2.6.1.57 | 525362.3.peg.29 or 525362.3.peg.195 or 525362.3.peg.1761 | -
PrephenateNADP+ oxidoreductase(decarboxylating) | Nicotinamide adenine dinucleotide phosphate + Prephenate => 3-(4-hydroxyphenyl)pyruvate + carbon dioxide + Nicotinamide adenine dinucleotide phosphate - reduced | cytosol | 1.3.1.13 | 525362.3.peg.436 | -

Subsystem: Tyrosine metabolism